One subsystem of iAL1080 - Vreelandella boliviensis LC1 genome-scale metabolic model (liandut/iAL1080_ModelQCer), a genome-scale metabolic model of Vreelandella boliviensis LC1: 33 reactions and 25 genes.
The model file names no subsystems; reactions are grouped by the subsystem or pathway that their identifiers have in BiGG, VMH, KEGG or MetaCyc, so a group may be only a fragment of its pathway.

1. D-alanine-D-alanine dipeptidase, EC 3.4.13.22
   D-Alanyl-D-alanine + H2O -> 2 D-Alanine  (cytosol)

2. L-alanyl-gamma-L-glutamate peptidase, EC 3.4.13.18, 3.4.11.1, 3.4.11.10, 3.4.11.2
   L-alanine-L-glutamate + H2O -> L-Alanine + L-Glutamate  (cytosol)
   Genes: EHJ91286_1 or EHJ92994_1 or EHJ93738_1

3. Murein D,D-endopeptidase (murein3px4p) (periplasm), EC 3.5.2.6
   H2O + Two disacharide linked murein units, tripeptide crosslinked tetrapeptide (A2pm->D-ala) (middle of chain) -> Two linked disacharide tetrapeptide and tripeptide murein units (uncrosslinked, middle of chain)  (periplasm)
   Genes: EHJ92973_1 or EHJ93156_1 or EHJ93339_1 or EHJ94033_1

4. Murein lytic transglycosylase (murein4p3p) (periplasm), EC 4.2.2.29, 4.2.2.n1
   Two linked disacharide tetrapeptide and tripeptide murein units (uncrosslinked, middle of chain) -> N-Acetyl-D-glucosamine(anhydrous)N-Acetylmuramyl-tripeptide + N-Acetyl-D-glucosamine(anhydrous)N-Acetylmuramyl-tetrapeptide  (periplasm)
   Genes: EHJ91291_1 or EHJ91393_1 or EHJ91526_1 or EHJ91816_1 or EHJ92019_1 or EHJ92936_1

5. N-Acetyl-D-glucosamine(anhydrous)N-Acetylmuramyl-tripeptide amidase (periplasm), EC 3.5.1.28
   N-Acetyl-D-glucosamine(anhydrous)N-Acetylmuramyl-tripeptide + H2O -> L-alanine-D-glutamate-meso-2,6-diaminoheptanedioate + N-Acetyl-D-glucosamine(anhydrous)N-Acetylmuramic acid  (periplasm)
   Genes: EHJ91274_1

6. Tripeptide (LalaDgluMdap) transport via ABC system (periplasm)
   L-alanine-D-glutamate-meso-2,6-diaminoheptanedioate [periplasm] + ATP [cytosol] + H2O [cytosol] -> L-alanine-D-glutamate-meso-2,6-diaminoheptanedioate [cytosol] + ADP [cytosol] + H+ [cytosol] + Phosphate [cytosol]
   Genes: EHJ91817_1 or EHJ91818_1 or EHJ91819_1 or EHJ91820_1 or (EHJ92037_1 and EHJ93725_1) or (EHJ91818_1 and EHJ91819_1 and EHJ91820_1)

7. UDP-N-acetylmuramate:L-alanyl-gamma-D-glutamyl-meso-diaminopimelate ligase, EC 6.3.2.45
   L-alanine-D-glutamate-meso-2,6-diaminoheptanedioate + ATP + UDP-N-acetylmuramate -> ADP + H+ + Phosphate + UDP-N-acetylmuramoyl-L-alanyl-D-gamma-glutamyl-meso-2,6-diaminopimelate  (cytosol)
   Genes: EHJ92031_1

8. GlcNAc-anhMurNAc transport in via proton symport (periplasm)
   N-Acetyl-D-glucosamine(anhydrous)N-Acetylmuramic acid [periplasm] + H+ [periplasm] -> N-Acetyl-D-glucosamine(anhydrous)N-Acetylmuramic acid [cytosol] + H+ [cytosol]
   Genes: EHJ91517_1

9. N-Acetyl-D-glucosamine(anhydrous)N-Acetylmuramyl beta -1,4-N-acetylglucosaminidase, EC 3.2.1.52
   N-Acetyl-D-glucosamine(anhydrous)N-Acetylmuramic acid + H2O -> N-Acetyl-D-glucosamine + 1,6-anhydrous-N-Acetylmuramate  (cytosol)
   Genes: EHJ91911_1

10. N-acetylglucosamine kinase, EC 2.7.1.59
   N-Acetyl-D-glucosamine + ATP -> N-Acetyl-D-glucosamine 6-phosphate + ADP + H+  (cytosol)

11. 1,6-anhydrous-N-Acetylmuramate kinase, EC 2.7.1.170
   1,6-anhydrous-N-Acetylmuramate + ATP + H2O -> N-acetylmuramate 6-phosphate + ADP + H+  (cytosol)
   Genes: EHJ93862_1

12. GlcNAc-anhMurNAc tripeptide transport in via proton symport (periplasm)
   N-Acetyl-D-glucosamine(anhydrous)N-Acetylmuramyl-tripeptide [periplasm] + H+ [periplasm] -> N-Acetyl-D-glucosamine(anhydrous)N-Acetylmuramyl-tripeptide [cytosol] + H+ [cytosol]
   Genes: EHJ91517_1

13. N-Acetyl-D-glucosamine(anhydrous)N-Acetylmuramyl-tripeptide amidase
   N-Acetyl-D-glucosamine(anhydrous)N-Acetylmuramyl-tripeptide + H2O -> L-alanine-D-glutamate-meso-2,6-diaminoheptanedioate + N-Acetyl-D-glucosamine(anhydrous)N-Acetylmuramic acid  (cytosol)
   Genes: EHJ92915_1

14. N-Acetyl-D-glucosamine(anhydrous)N-Acetylmuramyl-tripeptide beta -1,4-N-acetylglucosaminidase, EC 3.2.1.52
   N-Acetyl-D-glucosamine(anhydrous)N-Acetylmuramyl-tripeptide + H2O -> N-Acetyl-D-glucosamine + 1,6-anhydrous-N-Acetylmuramyl-tripeptide  (cytosol)
   Genes: EHJ91911_1

15. Anhydrous-N-Acetylmuramyl-tripeptide amidase
   1,6-anhydrous-N-Acetylmuramyl-tripeptide + H2O -> L-alanine-D-glutamate-meso-2,6-diaminoheptanedioate + 1,6-anhydrous-N-Acetylmuramate  (cytosol)
   Genes: EHJ92915_1

16. N-Acetyl-D-glucosamine(anhydrous)N-Acetylmuramyl-tetrapeptide amidase (periplasm), EC 3.5.1.28
   N-Acetyl-D-glucosamine(anhydrous)N-Acetylmuramyl-tetrapeptide + H2O -> L-alanine-D-glutamate-meso-2,6-diaminoheptanedioate-D-alanine + N-Acetyl-D-glucosamine(anhydrous)N-Acetylmuramic acid  (periplasm)
   Genes: EHJ91274_1

17. Tetrapeptide L,D-carboxypeptidase (periplasm)
   L-alanine-D-glutamate-meso-2,6-diaminoheptanedioate-D-alanine + H2O -> L-alanine-D-glutamate-meso-2,6-diaminoheptanedioate + D-Alanine  (periplasm)

18. Tetrapeptide (LalaDgluMdapDala) transport via ABC system (periplasm)
   L-alanine-D-glutamate-meso-2,6-diaminoheptanedioate-D-alanine [periplasm] + ATP [cytosol] + H2O [cytosol] -> L-alanine-D-glutamate-meso-2,6-diaminoheptanedioate-D-alanine [cytosol] + ADP [cytosol] + H+ [cytosol] + Phosphate [cytosol]
   Genes: EHJ91817_1 or EHJ91818_1 or EHJ91819_1 or EHJ91820_1 or (EHJ92037_1 and EHJ93725_1) or (EHJ91818_1 and EHJ91819_1 and EHJ91820_1)

19. UDP-N-acetylmuramate:L-alanyl-gamma-D-glutamyl-meso-diaminopimelate-D-alanine ligase, EC 6.3.2.45
   L-alanine-D-glutamate-meso-2,6-diaminoheptanedioate-D-alanine + ATP + UDP-N-acetylmuramate -> ADP + H+ + Phosphate + UDP-N-acetylmuramoyl-L-alanyl-D-gamma-glutamyl-meso-2,6-diaminopimelate-D-alanine  (cytosol)
   Genes: EHJ92031_1

20. UDP-N-acetylmuramoyl-L-alanyl-D-gamma-glutamyl-meso-2,6-diaminopimelate-D-alanine L,D-carboxypeptidase
   H2O + UDP-N-acetylmuramoyl-L-alanyl-D-gamma-glutamyl-meso-2,6-diaminopimelate-D-alanine -> D-Alanine + UDP-N-acetylmuramoyl-L-alanyl-D-gamma-glutamyl-meso-2,6-diaminopimelate  (cytosol)

21. N-Acetyl-D-glucosamine(anhydrous)N-Acetylmuramyl-tetrapeptide L,D-carboxypeptidase (periplasmic)
   N-Acetyl-D-glucosamine(anhydrous)N-Acetylmuramyl-tetrapeptide + H2O -> D-Alanine + N-Acetyl-D-glucosamine(anhydrous)N-Acetylmuramyl-tripeptide  (periplasm)

22. GlcNAc-anhMurNAc tetrapeptide transport in via proton symport (periplasm)
   N-Acetyl-D-glucosamine(anhydrous)N-Acetylmuramyl-tetrapeptide [periplasm] + H+ [periplasm] -> N-Acetyl-D-glucosamine(anhydrous)N-Acetylmuramyl-tetrapeptide [cytosol] + H+ [cytosol]
   Genes: EHJ91517_1

23. N-Acetyl-D-glucosamine(anhydrous)N-Acetylmuramyl-tetrapeptide amidase
   N-Acetyl-D-glucosamine(anhydrous)N-Acetylmuramyl-tetrapeptide + H2O -> L-alanine-D-glutamate-meso-2,6-diaminoheptanedioate-D-alanine + N-Acetyl-D-glucosamine(anhydrous)N-Acetylmuramic acid  (cytosol)
   Genes: EHJ92915_1

24. N-Acetyl-D-glucosamine(anhydrous)N-Acetylmuramyl-tetrapeptide beta -1,4-N-acetylglucosaminidase, EC 3.2.1.52
   N-Acetyl-D-glucosamine(anhydrous)N-Acetylmuramyl-tetrapeptide + H2O -> N-Acetyl-D-glucosamine + 1,6-anhydrous-N-Acetylmuramyl-tetrapeptide  (cytosol)
   Genes: EHJ91911_1

25. Anhydrous-N-Acetylmuramyl-tetrapeptide amidase
   1,6-anhydrous-N-Acetylmuramyl-tetrapeptide + H2O -> L-alanine-D-glutamate-meso-2,6-diaminoheptanedioate-D-alanine + 1,6-anhydrous-N-Acetylmuramate  (cytosol)
   Genes: EHJ92915_1

26. Murein D,D-endopeptidase (murein5px4p) (periplasm), EC 3.5.2.6
   H2O + Two disacharide linked murein units, pentapeptide crosslinked tetrapeptide (A2pm->D-ala) (middle of chain) -> Two linked disacharide pentapeptide and tetrapeptide murein units (uncrosslinked, middle of chain)  (periplasm)
   Genes: EHJ92973_1 or EHJ93156_1 or EHJ93339_1 or EHJ94033_1

27. Murein D,D-endopeptidase (murein4px4px4p) (periplasm), EC 3.5.2.6
   H2O + Three disacharide linked murein units (tetrapeptide crosslinked tetrapeptide (A2pm->D-ala) & tetrapeptide corsslinked tetrapeptide (A2pm->D-ala)) (middle of chain) -> Three disacharide linked murein units (tetrapeptide crosslinked tetrapeptide (A2pm->D-ala), one uncrosslinked tetrapaptide) (middle of chain)  (periplasm)
   Genes: EHJ92973_1 or EHJ93156_1 or EHJ93339_1 or EHJ94033_1

28. Murein lytic transglycosylase (murein4px4p4p) (periplasm), EC 4.2.2.29, 4.2.2.n1
   Three disacharide linked murein units (tetrapeptide crosslinked tetrapeptide (A2pm->D-ala), one uncrosslinked tetrapaptide) (middle of chain) -> N-Acetyl-D-glucosamine(anhydrous)N-Acetylmuramyl-tetrapeptide + Two disacharide linked murein units, tetrapeptide corsslinked tetrapeptide (A2pm->D-ala) (middle of chain)  (periplasm)
   Genes: EHJ91291_1 or EHJ91393_1 or EHJ91526_1 or EHJ91816_1 or EHJ92019_1 or EHJ92936_1

29. Murein D,D-endopeptidase (murein4px4p) (periplasm), EC 3.5.2.6
   H2O + Two disacharide linked murein units, tetrapeptide corsslinked tetrapeptide (A2pm->D-ala) (middle of chain) -> Two linked disacharide tetrapeptide murein units (uncrosslinked, middle of chain)  (periplasm)
   Genes: EHJ92973_1 or EHJ93156_1 or EHJ93339_1 or EHJ94033_1

30. Murein lytic transglycosylase (murein4p4p) (periplasm), EC 4.2.2.29, 4.2.2.n1
   Two linked disacharide tetrapeptide murein units (uncrosslinked, middle of chain) -> 2 N-Acetyl-D-glucosamine(anhydrous)N-Acetylmuramyl-tetrapeptide  (periplasm)
   Genes: EHJ91291_1 or EHJ91393_1 or EHJ91526_1 or EHJ91816_1 or EHJ92019_1 or EHJ92936_1

31. Murein L,D-endopeptidase (murein3px3p) (periplasm)
   H2O + Two disacharide linked murein units, tripeptide crosslinked tripeptide (A2pm->A2pm) (middle of chain) -> Two linked disacharide tripeptide murein units (uncrosslinked, middle of chain)  (periplasm)

32. Murein lytic transglycosylase (murein3p3p) (periplasm), EC 4.2.2.29, 4.2.2.n1
   Two linked disacharide tripeptide murein units (uncrosslinked, middle of chain) -> 2 N-Acetyl-D-glucosamine(anhydrous)N-Acetylmuramyl-tripeptide  (periplasm)
   Genes: EHJ91291_1 or EHJ91393_1 or EHJ91526_1 or EHJ91816_1 or EHJ92019_1 or EHJ92936_1

33. Murein L,D-endopeptidase (murein5px3p) (periplasm)
   H2O + Two disacharide linked murein units, pentapeptide corsslinked tripeptide (A2pm->A2pm) (middle of chain) -> Two linked disacharide pentapeptide and tripeptide murein units (uncrosslinked, middle of chain)  (periplasm)

Subsystem: Murein Recycling